Pathway: beta-Lactam resistance - Clostridium sp. SY8519
KEGG pathway cls01501
Organism: Clostridium sp. SY8519 (Prokaryotes > Bacteria > Clostridia > Clostridium)
Projected from a reference pathway through KEGG orthologs, so not all of it need apply to this organism.
Only part of this genome's gene assignments is listed here.
Class: Human Diseases > Drug resistance: antimicrobial

Interactions and regulation (reference wiring, genes placed by orthology):
Key: -> activation, -| inhibition, => induced expression, =| repressed expression, --- binding, -+- dissociation, ..> indirect effect, -/- lost interaction, ... state change.
beta-Lactam antibiotics -| CXIVA_13290 [mrcA]; CXIVA_22430 [mrdA]

Genes:
CXIVA_13290: hypothetical protein [K05366; EC 2.4.99.28, 3.4.16.4]
CXIVA_22430: hypothetical protein [K05515; EC 3.4.16.4]
